Pathway: Valine, leucine and isoleucine biosynthesis - Streptomyces sp. VB1
KEGG pathway stvb00290
Organism: Streptomyces sp. VB1 (Prokaryotes > Bacteria > Actinomycetota > Streptomyces)
The steps and any description are KEGG's general ones. This genome's genes are matched to them by orthology.
Only part of this genome's gene assignments is listed here.
Class: Metabolism > Amino acid metabolism

[Valine/isoleucine biosynthesis, pyruvate => valine / 2-oxobutanoate => isoleucine (module M00019, complete in this genome)]
1. Pyruvate => (S)-2-Acetolactate. (S)-2-Acetolactate + CO2 <=> 2 Pyruvate (R00226, EC 2.2.1.6). Catalysed by acetolactate synthase I/III small subunit: ilvN (OH133_10500).
2. (S)-2-Acetolactate <=> 3-Hydroxy-3-methyl-2-oxobutanoic acid (R05071, EC 1.1.1.86). Catalysed by ketol-acid reductoisomerase: ilvC (OH133_10495).
3. 3-Hydroxy-3-methyl-2-oxobutanoic acid <=> (R)-2,3-Dihydroxy-3-methylbutanoate. (R)-2,3-Dihydroxy-3-methylbutanoate + NADP+ <=> 3-Hydroxy-3-methyl-2-oxobutanoic acid + NADPH + H+ (R04440, EC 1.1.1.86). Catalysed by ketol-acid reductoisomerase: ilvC.
Alternative to steps 2-3: (S)-2-Acetolactate => (R)-2,3-Dihydroxy-3-methylbutanoate. (R)-2,3-Dihydroxy-3-methylbutanoate + NADP+ <=> (S)-2-Acetolactate + NADPH + H+ (R04439, EC 1.1.1.86). Catalysed by ketol-acid reductoisomerase: ilvC.
4. (R)-2,3-Dihydroxy-3-methylbutanoate => 3-Methyl-2-oxobutanoic acid. (R)-2,3-Dihydroxy-3-methylbutanoate <=> 3-Methyl-2-oxobutanoic acid + H2O (R04441, EC 4.2.1.9). Catalysed by dihydroxy-acid dehydratase: ilvD (OH133_21725).
5. 3-Methyl-2-oxobutanoic acid => L-Valine. L-Valine + 2-Oxoglutarate <=> 3-Methyl-2-oxobutanoic acid + L-Glutamate (R01214, EC 2.6.1.42). Catalysed by branched-chain amino acid aminotransferase: OH133_32540.
6. New starting compound: 2-Oxobutanoate => (S)-2-Aceto-2-hydroxybutanoate. Pyruvate + 2-Oxobutanoate <=> (S)-2-Aceto-2-hydroxybutanoate + CO2 (R08648, EC 2.2.1.6). Catalysed by acetolactate synthase I/III small subunit: ilvN.
7. (S)-2-Aceto-2-hydroxybutanoate <=> (R)-3-Hydroxy-3-methyl-2-oxopentanoate (R05069, EC 1.1.1.86). Catalysed by ketol-acid reductoisomerase: ilvC.
8. (R)-3-Hydroxy-3-methyl-2-oxopentanoate <=> (R)-2,3-Dihydroxy-3-methylpentanoate. (R)-2,3-Dihydroxy-3-methylpentanoate + NADP+ <=> (R)-3-Hydroxy-3-methyl-2-oxopentanoate + NADPH + H+ (R05068, EC 1.1.1.86). Catalysed by ketol-acid reductoisomerase: ilvC.
9. (R)-2,3-Dihydroxy-3-methylpentanoate => (S)-3-Methyl-2-oxopentanoic acid. (R)-2,3-Dihydroxy-3-methylpentanoate <=> (S)-3-Methyl-2-oxopentanoic acid + H2O (R05070, EC 4.2.1.9). Catalysed by dihydroxy-acid dehydratase: ilvD.
10. (S)-3-Methyl-2-oxopentanoic acid => L-Isoleucine. L-Isoleucine + 2-Oxoglutarate <=> (S)-3-Methyl-2-oxopentanoic acid + L-Glutamate (R02199, EC 2.6.1.42). Catalysed by branched-chain amino acid aminotransferase: OH133_32540.

[Leucine biosynthesis, 2-oxoisovalerate => 2-oxoisocaproate (module M00432, complete in this genome)]
1. 3-Methyl-2-oxobutanoic acid + Acetyl-CoA => alpha-Isopropylmalate. alpha-Isopropylmalate + CoA <=> Acetyl-CoA + 3-Methyl-2-oxobutanoic acid + H2O (R01213, EC 2.3.3.13). Catalysed by 2-isopropylmalate synthase: cimA (OH133_10395), leuA (OH133_26425).
2. alpha-Isopropylmalate <=> (2R,3S)-3-Isopropylmalate. alpha-Isopropylmalate <=> 2-Isopropylmaleate + H2O (R03968, EC 4.2.1.33). Catalysed by 3-isopropylmalate/(R)-2-methylmalate dehydratase large subunit: leuC (OH133_10110); 3-isopropylmalate/(R)-2-methylmalate dehydratase small subunit: leuD (OH133_10105). Then: (2R,3S)-3-Isopropylmalate <=> 2-Isopropylmaleate + H2O (R04001, EC 4.2.1.33). Catalysed by 3-isopropylmalate/(R)-2-methylmalate dehydratase large subunit: leuC; 3-isopropylmalate/(R)-2-methylmalate dehydratase small subunit: leuD.
3. (2R,3S)-3-Isopropylmalate => 4-Methyl-2-oxopentanoate. (2R,3S)-3-Isopropylmalate + NAD+ <=> (2S)-2-Isopropyl-3-oxosuccinate + NADH + H+ (R04426, EC 1.1.1.85). Catalysed by 3-isopropylmalate dehydrogenase: OH133_10420. Then: 4-Methyl-2-oxopentanoate + CO2 <=> (2S)-2-Isopropyl-3-oxosuccinate (R01652). Non-enzymatic.

[Isoleucine biosynthesis, pyruvate => 2-oxobutanoate (module M00535, partly present)]
1. Pyruvate => (R)-2-Methylmalate. Reaction R07399.
2. (R)-2-Methylmalate => 2-Methylmaleate. (R)-2-Methylmalate <=> 2-Methylmaleate + H2O (R03896, EC 4.2.1.35). Catalysed by 3-isopropylmalate/(R)-2-methylmalate dehydratase large subunit: leuC; 3-isopropylmalate/(R)-2-methylmalate dehydratase small subunit: leuD.
3. 2-Methylmaleate => D-erythro-3-Methylmalate. 2-Methylmaleate + H2O <=> D-erythro-3-Methylmalate (R03898, EC 4.2.1.35). Catalysed by 3-isopropylmalate/(R)-2-methylmalate dehydratase large subunit: leuC; 3-isopropylmalate/(R)-2-methylmalate dehydratase small subunit: leuD.
4. D-erythro-3-Methylmalate => 2-Oxobutanoate. 2-Oxobutanoate + CO2 + NADH + H+ <=> D-erythro-3-Methylmalate + NAD+ (R00994, EC 1.1.1.85). Catalysed by 3-isopropylmalate dehydrogenase: OH133_10420.

[Further reactions]
L-Leucine <=> 4-Methyl-2-oxopentanoate. L-Leucine + 2-Oxoglutarate <=> 4-Methyl-2-oxopentanoate + L-Glutamate (R01090, EC 2.6.1.42). Catalysed by branched-chain amino acid aminotransferase: OH133_32540.

[Modules complete in this genome]
Valine/isoleucine biosynthesis, pyruvate => valine / 2-oxobutanoate => isoleucine (M00019)
Isoleucine biosynthesis, threonine => 2-oxobutanoate => isoleucine (M00570)
Leucine biosynthesis, 2-oxoisovalerate => 2-oxoisocaproate (M00432)
